Methylglyoxal Metabolism in an organism or community that the file does not name
Subsystem of Lactobacillus buchneri NRRL B-30929 (jmcamza/biotech-strains-gems), a genome-scale metabolic model of an organism or community that the file does not name. It holds 4 reactions and 5 genes.
The model file names no subsystems; reactions are grouped by the subsystem or pathway that their identifiers have in BiGG, VMH, KEGG or MetaCyc, so a group may be only a fragment of its pathway.

- Dihydroxyacetone phosphate -> Methylglyoxal + Phosphate in the cytosol. Methylglyoxal synthase (EC 4.2.3.3), encoded by WP_013727189.1 (can also be spontaneous).
- H+ + Methylglyoxal + NADPH -> Acetol + NADP+ in the cytosol. Aldose reductase (methylglyoxal) (EC 1.1.1.-), encoded by WP_013726992.1 or WP_013727251.1 or WP_013728868.1.
- H+ + Methylglyoxal + NADH -> D-Lactaldehyde + NAD+ in the cytosol. D-Lactaldehyde:NAD+ 1-oxidoreductase (EC 1.1.1.79), encoded by WP_013728960.1.
- H+ + Methylglyoxal + NADPH -> L-Lactaldehyde + NADP+ in the cytosol. L-Lactaldehyde:NADP+ 1-oxidoreductase (EC 1.2.1.49), no gene assigned.